1267754.3 (emmamglass/PATHGENN): Porphyrin and chlorophyll metabolism
Organism: Corynebacterium urealyticum DSM 7111
22 reactions and 29 genes.
The model file names no subsystems; reactions are grouped by the subsystem or pathway that their identifiers have in BiGG, VMH, KEGG or MetaCyc, so a group may be only a fragment of its pathway.
Gene identifiers with a prefix, such as oni:Osc7112_1118, appear to be sequence matches in KEGG and can belong to other species.

reaction | equation | compartment | EC | gene rule | PMID
precorrin-8X methylmutase | Cobalt-precorrin 8 <=> Cobyrinate + H+ | cytosol | 5.4.1.2, 5.4.99.60 | oni:Osc7112_1118 | -
Precorrin 8X 11,12-methylmutase | Precorrin 8 + 3 H+ <=> Hydrogenobyrinate | cytosol | 5.4.1.2, 5.4.99.61 | oni:Osc7112_1118 | -
CobT | Dimethylbenzimidazole + Nicotinate ribonucleotide <=> alpha-Ribazole 5'-phosphate + H+ + Niacin | cytosol | 2.4.2.21 | cua:CU7111_1225 or bpsa:BBU_1201 | -
alpha-ribazole 5-phosphate phosphatase | H2O + alpha-Ribazole 5'-phosphate => alpha-Ribazole + Phosphate | cytosol | 3.1.3.73 | aer:AERYTH_11120 or cua:CU7111_1279 | -
S-Adenosyl-L-Methionine:Cobalt-Precorrin-5B (C1)-Methyltransferase | Cobalt-precorrin 5B + S-Adenosyl-L-methionine <=> Cobalt-precorrin 6 + S-Adenosyl-homocysteine + H+ | cytosol | 2.1.1.195 | pth:PTH_0951 or fpa:FPR_29210 or fpra:CG447_11805 or fpr:FP2_02770 | -
Uroporphyrinogen Methyltransferase | 2 S-Adenosyl-L-methionine + UroporphyrinogenIII <=> Precorrin 2 + 2 S-Adenosyl-homocysteine + H+ | cytosol | 2.1.1.107 | cua:CU7111_0231 or cur:cu0843 or nsn:EXE58_17885 | -
Precorrin 5 <=> Precorrin 6X | Precorrin 5 + H2O + S-Adenosyl-L-methionine <=> Precorrin 6A + S-Adenosyl-homocysteine + Acetate + 2 H+ | cytosol | 2.1.1.152 | mbry:B1812_16085 | -
S-Adenosyl-L-methionine:uroporphyrin-III C-methyltransferase | NAD + Precorrin 2 <=> Sirohydrochlorin + NADH + 2 H+ | cytosol | 1.3.1.76 | nsn:EXE58_17885 | -
Sirohydrochlorin Ferrochelatase | Sirohydrochlorin + Fe2+ <=> Siroheme + 2 H+ | cytosol | 4.99.1.4 | nsn:EXE58_17885 | -
Anaerobic Cobalt Chelatase | Co2+ + Sirohydrochlorin <=> Cobalt-precorrin 2 + 2 H+ | cytosol | 4.99.1.3 | kal:KALB_1452 or ccn:H924_11810 | -
Ferroxidase, Iron Ii:Oxygen Oxidoreductase | 4 Fe2+ + O2 + 4 H+ <=> 4 fe3 + 2 H2O | cytosol | 1.16.3.1 | bsol:FSW04_14200 or cua:CU7111_0104 | -
RXN-10642 | UroporphyrinogenI + 4 H+ => CoproporphyrinogenI + 4 CO2 | cytosol | 4.1.1.37 | cur:cu0915 | -
(S)-4-Amino-5-oxopentanoate 4,5-aminomutase | L-Glutamate1-semialdehyde <=> 5-Aminolevulinate | cytosol | 5.4.3.8 | cua:CU7111_0237 | -
5-Aminolevulinate hydro-lyase(adding 5-aminolevulinate and | 2 5-Aminolevulinate => 2 H2O + H+ + Porphobilinogen | cytosol | 4.2.1.24 | cua:CU7111_0234 | -
(4-[2-carboxyethyl]-3-[carboxymethyl]pyrrol-2-yl)methyltransferase (hydrolysing) | 4 Porphobilinogen + H2O => Hydroxymethylbilane + 4 NH3 | cytosol | 2.5.1.61, 4.3.1.8 | cua:CU7111_0230 | -
Hydroxymethylbilane hydro-lyase(cyclizing) | Hydroxymethylbilane <=> H2O + UroporphyrinogenIII | cytosol | 4.2.1.75 | cua:CU7111_0231 | -
Uroporphyrinogen Iii Decarboxylase | UroporphyrinogenIII + 4 H+ => 4 CO2 + CoproporphyrinogenIII | cytosol | 4.1.1.37 | cur:cu0915 | -
Coproporphyrinogen-Iii:S-Adenosyl-L-Methionine Oxidoreductase(Decarboxylating) | CoproporphyrinogenIII + 2 S-Adenosyl-L-methionine <=> 2 L-Methionine + ProtoporphyrinogenIX + 2 5'-Deoxyadenosine + 2 CO2 | cytosol | 1.3.98.3, 1.3.99.22 | sti:Sthe_2394 or csr:Cspa_c34350 | -
Protoporphyrinogen Oxidase (Ppox) | 3 O2 + 2 ProtoporphyrinogenIX <=> 6 H2O + 2 Protoporphyrin | cytosol | 1.3.3.4 | cur:cu0916 | -
Magnesium-protoporphyrin IX chelatase | Mg + Protoporphyrin + H2O + ATP <=> Mg-protoporphyrin IX + ADP + Phosphate + 3 H+ | cytosol | 6.6.1.1 | elq:Ga0102493_111846 | -
FCLT | Protoporphyrin + Fe2+ <=> Heme + 2 H+ | cytosol | 4.99.1.1 | cua:CU7111_1818 or pad:TIIST44_06240 or acij:JS278_00702 | -
Heme O Biosynthesis | Heme + Farnesyldiphosphate + H2O <=> hemeO + PPi + H+ | cytosol | 2.5.1.- | cur:cu1000 | -